One subsystem of iGC535_modified_cobra (hicsail/COMETS-web), a genome-scale metabolic model of an organism or community that the file does not name: 4 reactions.
The model file names no subsystems; reactions are grouped by the subsystem or pathway that their identifiers have in BiGG, VMH, KEGG or MetaCyc, so a group may be only a fragment of its pathway.

Boundary reactions, cytosol, leaves the system: Succinate; S-Adenosyl-4-methylthio-2-oxobutanoate; 5'-Deoxyadenosine; P-Cresol.

Subsystem: Intracellular demand